laminaribiose degradation in an organism or community that the file does not name
Subsystem of Generated from BioCyc Pathway/Genome Database (bernardnguyen/RetSynth), a genome-scale metabolic model of an organism or community that the file does not name. It holds 3 reactions.

1. LAMINARIBIOSE-PHOSPHORYLASE-RXN-CPD-10703/Pi//ALPHA-GLUCOSE/GLC-1-P.36., EC 2.4.1.31
   laminaribiose + phosphate → alpha-D-glucopyranose + alpha-D-glucopyranose 1-phosphate  (CCO-CYTOSOL)

2. LAMINARIBIOSE-PHOSPHORYLASE-RXN-CPD-10703/Pi//GLC/GLC-1-P.26., EC 2.4.1.31
   laminaribiose + phosphate → beta-D-glucopyranose + alpha-D-glucopyranose 1-phosphate  (CCO-CYTOSOL)

3. 3-beta-D-Glucosylglucose:orthophosphate alpha-D-glucosyltransferase (LAMINARIBIOSE-PHOSPHORYLASE-RXN), EC 2.4.1.31
   laminaribiose + phosphate → D-glucopyranose + alpha-D-glucopyranose 1-phosphate  (CCO-CYTOSOL)